# Metabolic pathways - Pectobacterium parmentieri RNS 08-42-1A (part 8 of 9)
KEGG pathway ppar01100
Organism: Pectobacterium parmentieri RNS 08-42-1A (Prokaryotes > Bacteria > Enterobacteria > Pectobacterium)
Derived from the reference map by orthology, which does not show that the pathway is active here.

## Further reactions
  L-Xylulose <=> L-Xylulose 5-phosphate. ATP + L-Xylulose <=> ADP + L-Xylulose 5-phosphate (R01901, EC 2.7.1.53). Catalysed by L-xylulokinase: A8F97_22045.
  L-Xylulose <=> L-Xylulose 1-phosphate. ATP + L-Xylulose <=> ADP + L-Xylulose 1-phosphate (R01902, EC 2.7.1.5). Catalysed by rhamnulokinase: A8F97_15890.
  L-Xylulose 1-phosphate <=> Glycolaldehyde. L-Xylulose 1-phosphate <=> Glycerone phosphate + Glycolaldehyde (R01785, EC 4.1.2.19). Catalysed by rhamnulose-1-phosphate aldolase: A8F97_15900.
  L-Arabinose <=> L-Ribulose (R01761, EC 5.3.1.4). Catalysed by L-arabinose isomerase: A8F97_06995.
  O-Succinyl-L-homoserine <=> 2-Oxobutanoate. O-Succinyl-L-homoserine + H2O <=> 2-Oxobutanoate + Succinate + Ammonia (R00999, EC 2.5.1.48). Catalysed by cystathionine gamma-synthase: A8F97_17470.
  O-Succinyl-L-homoserine <=> L-Homocysteine. O-Succinyl-L-homoserine + Hydrogen sulfide <=> L-Homocysteine + Succinate (R01288, EC 2.5.1.48). Catalysed by cystathionine gamma-synthase: A8F97_17470.
  3-Hydroxyanthranilate <=> Cinnavalininate. 2 3-Hydroxyanthranilate + 4 Oxygen <=> Cinnavalininate + 2 Superoxide + 2 Hydrogen peroxide + 2 H+ (R02670, EC 1.11.1.21). Catalysed by catalase-peroxidase: A8F97_05205.
  Nicotinate D-ribonucleotide <=> Nicotinate. Nicotinate D-ribonucleotide + Diphosphate + ADP + Orthophosphate <=> Nicotinate + 5-Phospho-alpha-D-ribose 1-diphosphate + ATP + H2O + H+ (R01724, EC 6.3.4.21). Catalysed by nicotinate phosphoribosyltransferase: A8F97_08565.
  Nicotinate <=> Nicotinamide. Nicotinamide + H2O <=> Nicotinate + Ammonia (R01268, EC 3.5.1.19). Catalysed by nicotinamidase/pyrazinamidase: A8F97_07310.
  Nicotinate D-ribonucleotide <=> Deamino-NAD+. Deamino-NAD+ + H2O <=> AMP + Nicotinate D-ribonucleotide (R03004, EC 3.6.1.22, 3.6.1.9). Catalysed by NAD+ diphosphatase: nudC (A8F97_17265); nucleoside triphosphate diphosphatase: A8F97_00890.
  Nicotinate D-ribonucleotide <=> Nicotinate D-ribonucleoside. Nicotinate D-ribonucleotide + H2O <=> Nicotinate D-ribonucleoside + Orthophosphate (R03346, EC 3.1.3.5). Catalysed by 5'-nucleotidase / UDP-sugar diphosphatase: ushA.
  Nicotinate D-ribonucleoside <=> Nicotinate. Nicotinate D-ribonucleoside + Orthophosphate <=> Nicotinate + alpha-D-Ribose 1-phosphate + H+ (R02295, EC 2.4.2.1). Catalysed by purine-nucleoside phosphorylase: A8F97_14830.
  NAD+ <=> NADP+. ATP + NAD+ <=> ADP + NADP+ (R00104, EC 2.7.1.23). Catalysed by NAD+ kinase: A8F97_14110.
  NAD+ <=> NADP+. NADPH + NAD+ <=> NADP+ + NADH (R00112, EC 1.6.1.1). Catalysed by NAD(P) transhydrogenase: A8F97_17450.
  NAD+ <=> Nicotinamide. NAD+ + Histone N6-acetyl-L-lysine + H2O <=> Nicotinamide + Histone-L-lysine + O-Acetyl-ADP-ribose + H+ (R10633, EC 2.3.1.286). Catalysed by NAD-dependent protein deacetylase/lipoamidase: A8F97_04735.
  NAD+ <=> Nicotinamide. NAD+ + Protein N6-acetyl-L-lysine + H2O <=> Nicotinamide + Protein lysine + O-Acetyl-ADP-ribose + H+ (R10634, EC 2.3.1.286). Catalysed by NAD-dependent protein deacetylase/lipoamidase: A8F97_04735.
  NAD+ <=> NADP+. NADPH + NAD+ + H+ <=> NADP+ + NADH + H+ (R13176, EC 7.1.1.1). Catalysed by proton-translocating NAD(P)+ transhydrogenase subunit alpha: A8F97_06630; proton-translocating NAD(P)+ transhydrogenase subunit beta: A8F97_06635.
  dGDP <=> dGTP. dGTP + Pyruvate <=> dGDP + Phosphoenolpyruvate (R01858, EC 2.7.1.40). Catalysed by pyruvate kinase: A8F97_00535, A8F97_04910, A8F97_08295.
  dGDP <=> dGMP. ATP + dGMP <=> ADP + dGDP (R02090, EC 2.7.4.8). Catalysed by guanylate kinase: A8F97_18990.
  dCDP <=> dCMP. ATP + dCMP <=> ADP + dCDP (R01665, EC 2.7.4.25). Catalysed by CMP/dCMP kinase: A8F97_08835.
  L-Galactonate <=> D-Tagaturonate. L-Galactonate + NAD+ <=> D-Tagaturonate + NADH + H+ (R12146, EC 1.1.1.414). Catalysed by L-galactonate 5-dehydrogenase: A8F97_18040.
  L-Alanine <=> D-Alanine (R00401, EC 5.1.1.1). Catalysed by alanine racemase: A8F97_00465.
  L-Arginine <=> D-Arginine (R00567, EC 5.1.1.10). Catalysed by amino-acid racemase: A8F97_02850.
  D-Arginine <=> 5-Guanidino-2-oxopentanoate. D-Arginine + 2-Oxo acid <=> 5-Guanidino-2-oxopentanoate + D-Amino acid (R02924, EC 2.6.1.21). Catalysed by D-alanine transaminase: A8F97_11850.
  Indole <=> L-Tryptophan. L-Serine + Indole <=> L-Tryptophan + H2O (R00674, EC 4.2.1.20). Catalysed by tryptophan synthase alpha chain: A8F97_07125; tryptophan synthase beta chain: A8F97_07120.
  Pyridoxal phosphate <=> Pyridoxamine phosphate. Pyridoxamine phosphate + H2O + Oxygen <=> Pyridoxal phosphate + Ammonia + Hydrogen peroxide (R00277, EC 1.4.3.5). Catalysed by pyridoxamine 5'-phosphate oxidase: A8F97_05375.
  Pyridoxamine phosphate <=> Pyridoxamine. ATP + Pyridoxamine <=> ADP + Pyridoxamine phosphate (R02493, EC 2.7.1.35). Catalysed by pyridoxine kinase: A8F97_05385.
  D-Gluconic acid <=> D-Glucono-1,5-lactone. D-Glucono-1,5-lactone + H2O <=> D-Gluconic acid (R01519, EC 3.1.1.17). Catalysed by gluconolactonase: A8F97_22065.
  D-Gluconic acid <=> 6-Phospho-D-gluconate. ATP + D-Gluconic acid <=> ADP + 6-Phospho-D-gluconate (R01737, EC 2.7.1.12). Catalysed by gluconokinase: idnK (A8F97_04785).
  2-Dehydro-3-deoxy-D-gluconate <=> (4S)-4,6-Dihydroxy-2,5-dioxohexanoate. 2-Dehydro-3-deoxy-D-gluconate + NAD+ <=> (4S)-4,6-Dihydroxy-2,5-dioxohexanoate + NADH + H+ (R01542, EC 1.1.1.127). Catalysed by 2-dehydro-3-deoxy-D-gluconate 5-dehydrogenase: A8F97_07600.
  O-Phospho-L-serine <=> L-Cysteine. O-Phospho-L-serine + Hydrogen sulfide <=> L-Cysteine + Orthophosphate (R07274, EC 2.5.1.47). Catalysed by cysteine synthase: A8F97_02370, A8F97_13870.
  Thiamine <=> Thiamin monophosphate. ATP + Thiamine <=> ADP + Thiamin monophosphate (R02134, EC 2.7.1.89). Catalysed by thiamine kinase: A8F97_04665.
  Thymine <=> Thymidine. Thymidine + Orthophosphate <=> Thymine + 2-Deoxy-D-ribose 1-phosphate (R01570, EC 2.4.2.2, 2.4.2.4). Catalysed by thymidine phosphorylase: A8F97_14840; purine/pyrimidine-nucleoside phosphorylase: A8F97_02095.
  Thymidine <=> dTMP. ATP + Thymidine <=> ADP + dTMP (R01567, EC 2.7.1.21). Catalysed by thymidine kinase: A8F97_07215.
  dTTP <=> dTMP. dTTP + H2O <=> dTMP + Diphosphate (R11323, EC 3.6.1.9, 3.6.1.-). Catalysed by nucleoside triphosphate diphosphatase: A8F97_00890; nucleoside triphosphate pyrophosphatase: A8F97_17030.
  dTMP <=> Thymine. dTMP + H2O <=> Thymine + 2-Deoxy-D-ribose 1-phosphate (R12956, EC 3.2.2.10). Catalysed by pyrimidine/purine-5'-nucleotide nucleosidase: A8F97_01800.
  Thymidine <=> dTMP. dTMP + H2O <=> Thymidine + Orthophosphate (R01569, EC 3.1.3.5, 3.1.3.89). Catalysed by 5'-deoxynucleotidase: A8F97_11315; 5'-nucleotidase / UDP-sugar diphosphatase: ushA.
  7,8-Diaminononanoate <=> 8-Amino-7-(carboxyamino)nonanoate. 7,8-Diaminononanoate + CO2 <=> 8-Amino-7-(carboxyamino)nonanoate (R12933, EC 6.3.3.3). Catalysed by dethiobiotin synthetase: A8F97_03865, A8F97_06900.
  3-Hydroxypimeloyl-CoA <=> 3-Oxopimeloyl-CoA. 3-Hydroxypimeloyl-CoA + NAD+ <=> 3-Oxopimeloyl-CoA + NADH + H+ (R05305, EC 1.1.1.35). Catalysed by 3-hydroxyacyl-CoA dehydrogenase / enoyl-CoA hydratase / 3-hydroxybutyryl-CoA epimerase: A8F97_11545; 3-hydroxyacyl-CoA dehydrogenase / enoyl-CoA hydratase / 3-hydroxybutyryl-CoA epimerase / enoyl-CoA isomerase: A8F97_20280.
  3-Oxopimeloyl-CoA <=> Glutaryl-CoA. 3-Oxopimeloyl-CoA + CoA <=> Glutaryl-CoA + Acetyl-CoA (R05586, EC 2.3.1.16). Catalysed by acetyl-CoA acyltransferase: A8F97_11550, fadA.
  Biotin <=> Biotinyl-5'-AMP. ATP + Biotin <=> Diphosphate + Biotinyl-5'-AMP (R01074, EC 6.3.4.15). Catalysed by BirA family transcriptional regulator, biotin operon repressor / biotin---[acetyl-CoA-carboxylase] ligase: A8F97_17395.
  Biotinyl-5'-AMP <=> Holo-[carboxylase]. Biotinyl-5'-AMP + Apo-[carboxylase] <=> AMP + Holo-[carboxylase] (R05145, EC 6.3.4.15). Catalysed by BirA family transcriptional regulator, biotin operon repressor / biotin---[acetyl-CoA-carboxylase] ligase: A8F97_17395.
  Allantoate <=> (S)-Ureidoglycine. Allantoate + H2O <=> (S)-Ureidoglycine + Ammonia + CO2 (R02423, EC 3.5.3.9). Catalysed by allantoate deiminase: A8F97_01305.
  Urea <=> Urea-1-carboxylate. ATP + Urea + HCO3- <=> ADP + Orthophosphate + Urea-1-carboxylate (R00774, EC 6.3.4.6). Catalysed by urea/guanidine carboxylase: A8F97_05245, A8F97_06140.
  Urea-1-carboxylate <=> CO2. Urea-1-carboxylate + H2O <=> 2 CO2 + 2 Ammonia (R00005, EC 3.5.1.54). Catalysed by allophanate hydrolase: A8F97_06135.
  HCO3- <=> CO2. HCO3- + H+ <=> CO2 + H2O (R10092, EC 4.2.1.1). Catalysed by carbonic anhydrase: A8F97_13120; carbonic anhydrase: A8F97_17145.
  (S)-Ureidoglycine <=> Glycine. (S)-Ureidoglycine + Glyoxylate <=> Glycine + Oxalureate (R10908, EC 2.6.1.112). Catalysed by (S)-ureidoglycine---glyoxylate transaminase: A8F97_01300.
  ADP-glucose <=> alpha-Maltose 1-phosphate. ADP-glucose + D-Glucose 1-phosphate <=> ADP + alpha-Maltose 1-phosphate (R11530, EC 2.4.1.342). Catalysed by alpha-maltose-1-phosphate synthase: A8F97_15430.
  Maltose <=> D-Glucose. Maltose + H2O <=> 2 D-Glucose (R00028, EC 3.2.1.20). Catalysed by alpha-glucosidase: A8F97_05550.
  Maltose <=> D-Glucose. Amylose + n D-Glucose <=> n Maltose (R05196, EC 2.4.1.25). Catalysed by 4-alpha-glucanotransferase: A8F97_20885.
  Tetrahydrobiopterin <=> 7,8-Dihydrobiopterin. Tetrahydrobiopterin + NADP+ <=> 7,8-Dihydrobiopterin + NADPH + H+ (R11765, EC 1.5.1.3). Catalysed by dihydrofolate reductase: folA.
  O-Acetyl-L-serine <=> S-Sulfo-L-cysteine. O-Acetyl-L-serine + Thiosulfate <=> S-Sulfo-L-cysteine + Acetate (R03132, EC 2.5.1.144). Catalysed by S-sulfo-L-cysteine synthase (O-acetyl-L-serine-dependent): A8F97_13910.
  Naringenin <=> Naringenin 7-O-beta-D-glucoside. Naringenin 7-O-beta-D-glucoside + H2O <=> Naringenin + beta-D-Glucose (R13081, EC 3.2.1.21). Catalysed by beta-glucosidase: A8F97_04075.
  L-2,4-Diaminobutanoate <=> 1,3-Diaminopropane. L-2,4-Diaminobutanoate <=> 1,3-Diaminopropane + CO2 (R07650, EC 4.1.1.86). Catalysed by L-2,4-diaminobutyrate decarboxylase: A8F97_06860.
  (S)-4-Hydroxymandelonitrile <=> Dhurrin. Dhurrin + H2O <=> (S)-4-Hydroxymandelonitrile + beta-D-Glucose (R10035, EC 3.2.1.21). Catalysed by beta-glucosidase: A8F97_04075.
  Reduced FMN <=> FMN. Reduced FMN + NADP+ <=> FMN + NADPH + H+ (R05706, EC 1.5.1.39). Catalysed by FMN reductase [NAD(P)H]: A8F97_16530.
  Reduced FMN <=> Prenylated FMNH2. Dimethylallyl phosphate + Reduced FMN <=> Prenylated FMNH2 + Orthophosphate (R11225, EC 2.5.1.129). Catalysed by flavin prenyltransferase: A8F97_11400.
  L-Ribulose 5-phosphate <=> L-Ribulose. ATP + L-Ribulose <=> ADP + L-Ribulose 5-phosphate (R02439, EC 2.7.1.16). Catalysed by L-ribulokinase: A8F97_06990.
  S-(Hydroxymethyl)glutathione <=> S-Formylglutathione. S-(Hydroxymethyl)glutathione + NAD+ <=> S-Formylglutathione + NADH + H+ (R06983, EC 1.1.1.284). Catalysed by S-(hydroxymethyl)glutathione dehydrogenase / alcohol dehydrogenase: A8F97_09150.
  S-Formylglutathione <=> Formate. S-Formylglutathione + H2O <=> Formate + Glutathione (R00527, EC 3.1.2.12). Catalysed by S-formylglutathione hydrolase: A8F97_09155.
  Molybdoenzyme molybdenum cofactor <=> Guanylyl molybdenum cofactor. Molybdoenzyme molybdenum cofactor + GTP <=> Guanylyl molybdenum cofactor + Diphosphate (R11581, EC 2.7.7.77). Catalysed by molybdenum cofactor guanylyltransferase: mobA (A8F97_18855).
  5-Oxoproline <=> L-Glutamate. ATP + 5-Oxoproline + 2 H2O <=> ADP + Orthophosphate + L-Glutamate (R00251, EC 3.5.2.9). Catalysed by 5-oxoprolinase (ATP-hydrolysing) subunit A: A8F97_03140; 5-oxoprolinase (ATP-hydrolysing) subunit B: A8F97_03130; 5-oxoprolinase (ATP-hydrolysing) subunit C: A8F97_03135.
  Propanoate <=> Propanoyl-CoA. ATP + Propanoate + CoA <=> AMP + Diphosphate + Propanoyl-CoA (R00925, EC 6.2.1.1). Catalysed by acetyl-CoA synthetase: A8F97_14355.
  Propanoate <=> Propanoyl phosphate. ATP + Propanoate <=> ADP + Propanoyl phosphate (R01353, EC 2.7.2.1, 2.7.2.15). Catalysed by acetate kinase: A8F97_11340; propionate kinase: A8F97_20995.
  D-Galactosamine 6-phosphate <=> D-Tagatose 6-phosphate. D-Galactosamine 6-phosphate + H2O <=> D-Tagatose 6-phosphate + Ammonia (R08365, EC 3.5.99.-). Catalysed by D-galactosamine 6-phosphate deaminase/isomerase: A8F97_06675.
  D-Tagatose 6-phosphate <=> D-Tagatose 1,6-bisphosphate. D-Tagatose 6-phosphate + ATP <=> D-Tagatose 1,6-bisphosphate + ADP (R03236, EC 2.7.1.11). Catalysed by 6-phosphofructokinase 1: A8F97_07370, A8F97_17680.
  D-Tagatose 1,6-bisphosphate <=> D-Glyceraldehyde 3-phosphate. D-Tagatose 1,6-bisphosphate <=> Glycerone phosphate + D-Glyceraldehyde 3-phosphate (R01069, EC 4.1.2.40). Catalysed by tagatose 1,6-diphosphate aldolase GatY/KbaY: A8F97_06670; D-tagatose-1,6-bisphosphate aldolase subunit GatZ/KbaZ: A8F97_06705.
  D-Tagatose 6-phosphate <=> D-Tagatose 1,6-bisphosphate. CTP + D-Tagatose 6-phosphate <=> CDP + D-Tagatose 1,6-bisphosphate (R03237, EC 2.7.1.11). Catalysed by 6-phosphofructokinase 1: A8F97_07370, A8F97_17680.
  D-Tagatose 6-phosphate <=> D-Tagatose 1,6-bisphosphate. UTP + D-Tagatose 6-phosphate <=> UDP + D-Tagatose 1,6-bisphosphate (R03238, EC 2.7.1.11). Catalysed by 6-phosphofructokinase 1: A8F97_07370, A8F97_17680.
  D-Tagatose 6-phosphate <=> D-Tagatose 1,6-bisphosphate. ITP + D-Tagatose 6-phosphate <=> IDP + D-Tagatose 1,6-bisphosphate (R03239, EC 2.7.1.11). Catalysed by 6-phosphofructokinase 1: A8F97_07370, A8F97_17680.
  myo-Inositol 4-phosphate <=> myo-Inositol. myo-Inositol 4-phosphate + H2O <=> myo-Inositol + Orthophosphate (R01186, EC 3.1.3.25). Catalysed by myo-inositol-1(or 4)-monophosphatase: A8F97_12650, A8F97_19540.
  Agmatine <=> N-Carbamoylputrescine. Agmatine + H2O <=> N-Carbamoylputrescine + Ammonia (R01416, EC 3.5.3.12). Catalysed by agmatine deiminase: A8F97_17575.
  N-Carbamoylputrescine <=> Putrescine. N-Carbamoylputrescine + H2O <=> Putrescine + CO2 + Ammonia (R01152, EC 3.5.1.53). Catalysed by N-carbamoylputrescine amidase: A8F97_17580.
  4-Aminobutyraldehyde <=> 4-Aminobutanoate. 4-Aminobutyraldehyde + NAD+ + H2O <=> 4-Aminobutanoate + NADH + H+ (R02549, EC 1.2.1.19). Catalysed by aminobutyraldehyde dehydrogenase: A8F97_09735.
  Putrescine <=> N-Acetylputrescine. Acetyl-CoA + Putrescine <=> CoA + N-Acetylputrescine (R01154, EC 2.3.1.57). Catalysed by diamine N-acetyltransferase: A8F97_02700.
  Putrescine <=> 4-Aminobutyraldehyde. Putrescine + 2-Oxoglutarate <=> 4-Aminobutyraldehyde + L-Glutamate (R01155, EC 2.6.1.82). Catalysed by putrescine aminotransferase: A8F97_09730.
  3,4-Dihydroxymandelaldehyde <=> 3,4-Dihydroxyphenylethyleneglycol. 3,4-Dihydroxyphenylethyleneglycol + NAD+ <=> 3,4-Dihydroxymandelaldehyde + NADH + H+ (R04880, EC 1.1.1.1). Catalysed by S-(hydroxymethyl)glutathione dehydrogenase / alcohol dehydrogenase: A8F97_09150; acetaldehyde dehydrogenase / alcohol dehydrogenase: A8F97_07210; alcohol dehydrogenase, propanol-preferring: A8F97_12425.
  L-Glutamate 5-semialdehyde <=> L-Glutamate. L-Glutamate 5-semialdehyde + NAD+ + H2O <=> L-Glutamate + NADH + H+ (R00245, EC 1.2.1.88). Catalysed by RHH-type transcriptional regulator, proline utilization regulon repressor / proline dehydrogenase / delta 1-pyrroline-5-carboxylate dehydrogenase: putA.
  3'-Phosphoadenylyl sulfate <=> Adenylyl sulfate. 3'-Phosphoadenylyl sulfate + H2O <=> Adenylyl sulfate + Orthophosphate (R00508, EC 3.1.3.7). Catalysed by 3'(2'), 5'-bisphosphate nucleotidase: A8F97_00730.
  D-Galactose <=> D-Tagatose (R13545, EC 5.3.1.4). Catalysed by L-arabinose isomerase: A8F97_06995.
  Lactose <=> alpha-D-Glucose + D-Galactose. Lactose + H2O <=> alpha-D-Glucose + D-Galactose (R01678, EC 3.2.1.23). Catalysed by beta-galactosidase: lacZ (A8F97_09935).
  Raffinose <=> Sucrose. Raffinose + H2O <=> D-Galactose + Sucrose (R01103, EC 3.2.1.22). Catalysed by alpha-galactosidase: A8F97_14705.
  Raffinose <=> Melibiose. Raffinose + H2O <=> Melibiose + D-Fructose (R02410, EC 3.2.1.26). Catalysed by beta-fructofuranosidase: A8F97_16475.
  Melibiose <=> D-Glucose. Melibiose + H2O <=> D-Galactose + D-Glucose (R01101, EC 3.2.1.22). Catalysed by alpha-galactosidase: A8F97_14705.
  Stachyose <=> D-Gal alpha 1->6D-Gal alpha 1->6D-Glucose. Stachyose + H2O <=> D-Gal alpha 1->6D-Gal alpha 1->6D-Glucose + D-Fructose (R03635, EC 3.2.1.26). Catalysed by beta-fructofuranosidase: A8F97_16475.
  D-Gal alpha 1->6D-Gal alpha 1->6D-Glucose <=> D-Galactose. D-Gal alpha 1->6D-Gal alpha 1->6D-Glucose + H2O <=> D-Galactose + Melibiose (R05549, EC 3.2.1.22). Catalysed by alpha-galactosidase: A8F97_14705.
  Raffinose <=> Stachyose. Stachyose + H2O <=> Raffinose + D-Galactose (R03634, EC 3.2.1.22). Catalysed by alpha-galactosidase: A8F97_14705.
  sn-Glycerol 3-phosphate <=> Glycerone phosphate. sn-Glycerol 3-phosphate + NAD+ <=> Glycerone phosphate + NADH + H+ (R00842, EC 1.1.1.94). Catalysed by glycerol-3-phosphate dehydrogenase (NAD(P)+): A8F97_19635.
  sn-Glycerol 3-phosphate <=> Glycerone phosphate. sn-Glycerol 3-phosphate + NADP+ <=> Glycerone phosphate + NADPH + H+ (R00844, EC 1.1.1.94). Catalysed by glycerol-3-phosphate dehydrogenase (NAD(P)+): A8F97_19635.
  sn-Glycerol 3-phosphate <=> Glycerol. ATP + Glycerol <=> ADP + sn-Glycerol 3-phosphate (R00847, EC 2.7.1.30). Catalysed by glycerol kinase: A8F97_17545.
  sn-Glycerol 3-phosphate <=> Glycerone phosphate. sn-Glycerol 3-phosphate + FAD <=> Glycerone phosphate + FADH2 (R00848, EC 1.1.5.3). Catalysed by glycerol-3-phosphate dehydrogenase: A8F97_20760, A8F97_20840; glycerol-3-phosphate dehydrogenase subunit B: A8F97_20765; glycerol-3-phosphate dehydrogenase subunit C: A8F97_20770.
  sn-Glycerol 3-phosphate <=> 1-Acyl-sn-glycerol 3-phosphate. Acyl phosphate + sn-Glycerol 3-phosphate <=> 1-Acyl-sn-glycerol 3-phosphate + Orthophosphate (R12241, EC 2.3.1.275). Catalysed by acyl phosphate:glycerol-3-phosphate acyltransferase: A8F97_00780.
  1-Organyl-2-lyso-sn-glycero-3-phosphocholine <=> 1-Radyl-2-acyl-sn-glycero-3-phosphocholine. 1-Radyl-2-acyl-sn-glycero-3-phosphocholine + H2O <=> 1-Organyl-2-lyso-sn-glycero-3-phosphocholine + Carboxylate (R07387, EC 3.1.1.4). Catalysed by phospholipase A1/A2: A8F97_20725.
  1,2-Diacyl-sn-glycerol <=> Phosphatidate. ATP + 1,2-Diacyl-sn-glycerol <=> ADP + Phosphatidate (R02240, EC 2.7.1.107). Catalysed by diacylglycerol kinase (ATP): A8F97_15300.
  N-Acetyl-D-glucosamine 6-phosphate <=> D-Glucosamine 6-phosphate. N-Acetyl-D-glucosamine 6-phosphate + H2O <=> D-Glucosamine 6-phosphate + Acetate (R02059, EC 3.5.1.25). Catalysed by N-acetylglucosamine-6-phosphate deacetylase: A8F97_03035.
  N-Acetyl-D-glucosamine 6-phosphate <=> N-Acetylmuramic acid 6-phosphate. (R)-Lactate + N-Acetyl-D-glucosamine 6-phosphate <=> N-Acetylmuramic acid 6-phosphate + H2O (R08555, EC 4.2.1.126). Catalysed by N-acetylmuramic acid 6-phosphate etherase: A8F97_12760.
  3-(Methylthio)propanoate <=> 1,2-Dihydroxy-5-(methylthio)pent-1-en-3-one. 1,2-Dihydroxy-5-(methylthio)pent-1-en-3-one + Oxygen <=> 3-(Methylthio)propanoate + Formate + CO (R07363, EC 1.13.11.53). Catalysed by 1,2-dihydroxy-3-keto-5-methylthiopentene dioxygenase: A8F97_01350, A8F97_11030.
  Ethylene glycol <=> Glycolaldehyde. Ethylene glycol + NAD+ <=> Glycolaldehyde + NADH + H+ (R01781, EC 1.1.1.77). Catalysed by lactaldehyde reductase: A8F97_14755.
  Phytic acid <=> Inositol 1,2,3,5,6-pentakisphosphate. Phytic acid + H2O <=> Inositol 1,2,3,5,6-pentakisphosphate + Orthophosphate (R03372, EC 3.1.3.26). Catalysed by 4-phytase / acid phosphatase: A8F97_20560.
  Lactosylceramide <=> Globotriaosylceramide. H2O + Globotriaosylceramide <=> D-Galactose + Lactosylceramide (R05961, EC 3.2.1.22). Catalysed by alpha-galactosidase: A8F97_14705.
  Pectate <=> D-Galacturonate. Pectate + H2O <=> D-Galacturonate + Pectate (R01982, EC 3.2.1.15). Catalysed by polygalacturonase: A8F97_02055.
  Pectate <=> 4-(4-Deoxy-alpha-D-gluc-4-enuronosyl)-D-galacturonate. Pectate <=> 4-(4-Deoxy-alpha-D-gluc-4-enuronosyl)-D-galacturonate + Pectate (R02361, EC 4.2.2.2, 4.2.2.9). Catalysed by pectate lyase: A8F97_06100, A8F97_21290, A8F97_21295, A8F97_21300; pectate disaccharide-lyase: A8F97_07605; pectate disaccharide-lyase: A8F97_18635.
  4-(4-Deoxy-alpha-D-gluc-4-enuronosyl)-D-galacturonate <=> 5-Dehydro-4-deoxy-D-glucuronate. 4-(4-Deoxy-alpha-D-gluc-4-enuronosyl)-D-galacturonate <=> 2 5-Dehydro-4-deoxy-D-glucuronate (R04382, EC 4.2.2.6). Catalysed by oligogalacturonide lyase: A8F97_07730.
  5-Dehydro-4-deoxy-D-glucuronate <=> (4S)-4,6-Dihydroxy-2,5-dioxohexanoate (R04383, EC 5.3.1.17). Catalysed by 4-deoxy-L-threo-5-hexosulose-uronate ketol-isomerase: A8F97_07595, A8F97_20950.
  Digalacturonate <=> 4-Deoxy-L-threo-hex-4-enopyranuronate. Digalacturonate <=> 4-Deoxy-L-threo-hex-4-enopyranuronate + D-Galacturonate (R13198, EC 4.2.2.6). Catalysed by oligogalacturonide lyase: A8F97_07730.
  4-Deoxy-L-threo-hex-4-enopyranuronate <=> 5-Dehydro-4-deoxy-D-glucuronate (R13196, EC 4.2.99.25). Catalysed by unsaturated pyranuronate lyase: A8F97_07590.
  CDP-diacylglycerol <=> Phosphatidylglycerophosphate. CDP-diacylglycerol + sn-Glycerol 3-phosphate <=> CMP + Phosphatidylglycerophosphate (R01801, EC 2.7.8.5). Catalysed by CDP-diacylglycerol---glycerol-3-phosphate 3-phosphatidyltransferase: A8F97_10415.
  Phosphatidylglycerophosphate <=> Phosphatidylglycerol. Phosphatidylglycerophosphate + H2O <=> Phosphatidylglycerol + Orthophosphate (R02029, EC 3.1.3.27). Catalysed by phosphatidylglycerophosphatase B: A8F97_05420.
  Cardiolipin <=> Phosphatidylglycerol. 2 Phosphatidylglycerol <=> Cardiolipin + Glycerol (R07390, EC 2.7.8.-). Catalysed by cardiolipin synthase A/B: A8F97_07170.
  D-Glucose 6-phosphate <=> D-Glucose. ATP + D-Glucose <=> ADP + D-Glucose 6-phosphate (R00299, EC 2.7.1.2). Catalysed by glucokinase: A8F97_03415.
  D-Glucose 6-phosphate <=> D-Fructose 6-phosphate (R00771, EC 5.3.1.9). Catalysed by glucose-6-phosphate isomerase: A8F97_21770.
  D-Ornithine <=> 5-Amino-2-oxopentanoic acid. D-Ornithine + 2-Oxo acid <=> 5-Amino-2-oxopentanoic acid + D-Amino acid (R02459, EC 2.6.1.21). Catalysed by D-alanine transaminase: A8F97_11850.
  Lactosylceramide <=> Glucosylceramide. Lactosylceramide + H2O <=> Glucosylceramide + D-Galactose (R03355, EC 3.2.1.23). Catalysed by beta-galactosidase: lacZ.
  Glutathione <=> Cys-Gly. Glutathione + H2O <=> Cys-Gly + L-Glutamate (R00494, EC 3.4.19.13). Catalysed by gamma-glutamyltranspeptidase / glutathione hydrolase: A8F97_18025.
  Cys-Gly <=> Glycine + L-Cysteine. Cys-Gly + H2O <=> L-Cysteine + Glycine (R00899, EC 3.4.11.1, 3.4.11.2, 3.4.11.23, 3.4.13.-). Catalysed by leucyl aminopeptidase: A8F97_16230; aminopeptidase N: A8F97_08560; dipeptidase D: A8F97_01455; PepB aminopeptidase: A8F97_12600.
  Glutathione <=> (5-L-Glutamyl)-L-amino acid. Glutathione + L-Amino acid <=> Cys-Gly + (5-L-Glutamyl)-L-amino acid (R01262, EC 2.3.2.2). Catalysed by gamma-glutamyltranspeptidase / glutathione hydrolase: A8F97_18025.
  Glutathione <=> R-S-Glutathione. RX + Glutathione <=> Halide + R-S-Glutathione (R03522, EC 2.5.1.18). Catalysed by glutathione S-transferase: A8F97_04045, A8F97_05390, A8F97_09110, A8F97_09160, A8F97_13025.
  R-S-Glutathione <=> R-S-Cysteinylglycine. R-S-Glutathione + H2O <=> R-S-Cysteinylglycine + L-Glutamate (R03916, EC 2.3.2.2). Catalysed by gamma-glutamyltranspeptidase / glutathione hydrolase: A8F97_18025.
  R-S-Cysteinylglycine <=> S-Substituted L-cysteine. R-S-Cysteinylglycine + H2O <=> S-Substituted L-cysteine + Glycine (R04951, EC 3.4.11.1, 3.4.11.2, 3.4.11.23, 3.4.13.-). Catalysed by leucyl aminopeptidase: A8F97_16230; aminopeptidase N: A8F97_08560; dipeptidase D: A8F97_01455; PepB aminopeptidase: A8F97_12600.
  Glutathione disulfide <=> Glutathione. 2 Glutathione + NADP+ <=> Glutathione disulfide + NADPH + H+ (R00115, EC 1.8.1.7). Catalysed by glutathione reductase (NADPH): A8F97_19100.
  Glutathione <=> 5-Oxoproline + Cys-Gly. Glutathione <=> Cys-Gly + 5-Oxoproline (R11861, EC 4.3.2.7). Catalysed by glutathione-specific gamma-glutamylcyclotransferase: A8F97_05795.
  Glutathione disulfide <=> Glutathione. Hydrogen peroxide + 2 Glutathione <=> Glutathione disulfide + 2 H2O (R00274, EC 1.11.1.9). Catalysed by glutathione peroxidase: A8F97_04760.
  4-Hydroxy-2-oxoglutarate <=> Glyoxylate. 4-Hydroxy-2-oxoglutarate <=> Pyruvate + Glyoxylate (R00470, EC 4.1.3.42). Catalysed by 2-dehydro-3-deoxyphosphogluconate aldolase / (4S)-4-hydroxy-2-oxoglutarate aldolase: A8F97_08280.
  L-Asparagine <=> L-Aspartate. ATP + L-Aspartate + Ammonia <=> AMP + Diphosphate + L-Asparagine (R00483, EC 6.3.1.1). Catalysed by aspartate--ammonia ligase: A8F97_18760.
  L-Asparagine <=> L-Aspartate. L-Asparagine + H2O <=> L-Aspartate + Ammonia (R00485, EC 3.5.1.1). Catalysed by L-asparaginase: A8F97_02085, A8F97_07305; L-asparaginase / beta-aspartyl-peptidase: A8F97_19425.
  L-Asparagine <=> L-Aspartate. ATP + L-Aspartate + L-Glutamine + H2O <=> AMP + Diphosphate + L-Asparagine + L-Glutamate (R00578, EC 6.3.5.4). Catalysed by asparagine synthase (glutamine-hydrolysing): asnB (A8F97_03025).
  ITP <=> IDP. ITP + H2O <=> IDP + Orthophosphate (R00719, EC 3.6.1.73). Catalysed by inosine/xanthosine triphosphatase: A8F97_22150.
  ITP <=> IMP. ITP + H2O <=> IMP + Diphosphate (R00720, EC 3.6.1.66). Catalysed by XTP/dITP diphosphohydrolase: A8F97_00590; nucleoside triphosphate diphosphatase: A8F97_00890.
  ITP <=> IDP. ATP + IDP <=> ADP + ITP (R00722, EC 2.7.4.6). Catalysed by nucleoside-diphosphate kinase: A8F97_12585.
  Ethanol <=> Acetaldehyde. Ethanol + NADP+ <=> Acetaldehyde + NADPH + H+ (R00746, EC 1.1.1.2). Catalysed by alcohol/geraniol dehydrogenase (NADP+): A8F97_12410.
  Ethanol <=> Acetaldehyde. Ethanol + NAD+ <=> Acetaldehyde + NADH + H+ (R00754, EC 1.1.1.1). Catalysed by S-(hydroxymethyl)glutathione dehydrogenase / alcohol dehydrogenase: A8F97_09150; acetaldehyde dehydrogenase / alcohol dehydrogenase: A8F97_07210; alcohol dehydrogenase, propanol-preferring: A8F97_12425.
  D-Ribose <=> D-Ribose 5-phosphate. ATP + D-Ribose <=> ADP + D-Ribose 5-phosphate (R01051, EC 2.7.1.15). Catalysed by ribokinase: A8F97_00075, A8F97_18815, A8F97_20865.
  ADP-ribose <=> D-Ribose 5-phosphate. ADP-ribose + H2O <=> AMP + D-Ribose 5-phosphate (R01054, EC 3.6.1.13, 3.6.1.-). Catalysed by ADP-ribose diphosphatase: nudF (A8F97_16755); ADP compounds hydrolase: A8F97_21140.
  Butanal <=> Butanoyl-CoA. Butanal + CoA + NAD+ <=> Butanoyl-CoA + NADH + H+ (R01172, EC 1.2.1.10). Catalysed by acetaldehyde dehydrogenase / alcohol dehydrogenase: A8F97_07210.
  O-Acetyl-L-homoserine <=> L-Homocysteine. O-Acetyl-L-homoserine + Hydrogen sulfide <=> L-Homocysteine + Acetate (R01287, EC 2.5.1.49). Catalysed by O-acetylhomoserine (thiol)-lyase: A8F97_14280.
  2-Oxosuccinamate <=> Oxaloacetate. 2-Oxosuccinamate + H2O <=> Oxaloacetate + Ammonia (R00348, EC 3.5.1.3). Catalysed by omega-amidase: A8F97_01330.
  Phenyllactate <=> Phenylpyruvate. Phenyllactate + NAD+ <=> Phenylpyruvate + NADH + H+ (R01370, EC 1.1.1.237). Catalysed by hydroxycarboxylate dehydrogenase B: A8F97_08210, A8F97_09785.
  Phenyllactate <=> Phenylpyruvate. Phenyllactate + NADP+ <=> Phenylpyruvate + NADPH + H+ (R01371, EC 1.1.1.237). Catalysed by hydroxycarboxylate dehydrogenase B: A8F97_08210, A8F97_09785.
  Acyl-[acyl-carrier protein] <=> trans-2,3-Dehydroacyl-[acyl-carrier protein]. Acyl-[acyl-carrier protein] + NADP+ <=> trans-2,3-Dehydroacyl-[acyl-carrier protein] + NADPH + H+ (R01404, EC 1.3.1.10). Catalysed by enoyl-[acyl-carrier protein] reductase I: A8F97_05585.
  1,4-beta-D-Xylan <=> D-Xylose. D-Xylose + 1,4-beta-D-Xylan <=> 1,4-beta-D-Xylan + H2O (R01433, EC 3.2.1.37). Catalysed by xylan 1,4-beta-xylosidase: A8F97_06130.
  D-Xylonate <=> 2-Dehydro-3-deoxy-D-xylonate. D-Xylonate <=> 2-Dehydro-3-deoxy-D-xylonate + H2O (R02429, EC 4.2.1.82). Catalysed by xylonate dehydratase: A8F97_00145.
  2-Dehydro-3-deoxy-D-xylonate <=> Pyruvate. 2-Dehydro-3-deoxy-D-xylonate <=> Pyruvate + Glycolaldehyde (R01782, EC 4.1.2.28). Catalysed by 2-dehydro-3-deoxy-D-pentonate aldolase: A8F97_00140.
  D-Xylose <=> D-Xylulose (R01432, EC 5.3.1.5). Catalysed by xylose isomerase: A8F97_19270.
  Cob(I)alamin <=> Cobamide coenzyme. ATP + Cob(I)alamin <=> Triphosphate + Cobamide coenzyme (R01492, EC 2.5.1.17). Catalysed by cob(I)alamin adenosyltransferase: A8F97_07070.
  Deoxycytidine <=> dCMP. dCMP + H2O <=> Deoxycytidine + Orthophosphate (R01664, EC 3.1.3.5, 3.1.3.89). Catalysed by 5'-deoxynucleotidase: A8F97_11315; 5'-nucleotidase / UDP-sugar diphosphatase: ushA.
  Butanoic acid <=> Butanoyl-CoA. Butanoyl-CoA + Acetate <=> Butanoic acid + Acetyl-CoA (R01179, EC 2.8.3.8). Catalysed by acetate CoA/acetoacetate CoA-transferase alpha subunit: A8F97_02805; acetate CoA/acetoacetate CoA-transferase beta subunit: A8F97_02800.
